262 (emmaatlls/git_repository_emma): Fatty acid activation
Organism: an organism or community that the file does not name
7 reactions and 3 genes.
The model file names no subsystems; reactions are grouped by the subsystem or pathway that their identifiers have in BiGG, VMH, KEGG or MetaCyc, so a group may be only a fragment of its pathway.

- ATP + CoA + Hexadecanoate (n-C16:0) => AMP + Palmitoyl-CoA (n-C16:0CoA) + Diphosphate in the cytosol. Fatty acid  CoA ligase  hexadecanoate (EC 6.2.1.3), encoded by HEJEAJ_01393 or HEJEAJ_02023 or HEJEAJ_03494. Rhea 30751, 30752; KEGG R01280; MetaNetX MNXR99153.
- ATP + CoA + Hexadecenoate (n-C16:1) => AMP + Hexadecenoyl-CoA (n-C16:1CoA) + Diphosphate in the cytosol. Fatty acid  CoA ligase  hexadecenoate, encoded by HEJEAJ_01393 or HEJEAJ_02023 or HEJEAJ_03494. MetaNetX MNXR99156.
- ATP + CoA + Octadecanoate (n-C18:0) => AMP + Diphosphate + Stearoyl-CoA (n-C18:0CoA) in the cytosol. Fatty acid  CoA ligase  octadecanoate (EC 6.2.1.3), encoded by HEJEAJ_01393. Rhea 33615, 33616; MetaNetX MNXR99164.
- ATP + CoA + Octadecenoate (n-C18:1) => AMP + Octadecenoyl-CoA (n-C18:1CoA) + Diphosphate in the cytosol. Fatty acid  CoA ligase  octadecenoate, encoded by HEJEAJ_01393 or HEJEAJ_02023 or HEJEAJ_03494. MetaNetX MNXR99168.
- ATP + CoA + Vaccenic acid => AMP + Diphosphate + Vaccenyl coenzyme A in the cytosol. Fatty-acid--CoA ligase, encoded by HEJEAJ_01393. MetaNetX MNXR99170.
- ATP + CoA + Linoleic acid (all cis C18:2) n-6 => AMP + Linoleic coenzyme A + Diphosphate in the cytosol. Linoleic acid:CoA ligase (AMP-forming) (EC 6.2.1.3), encoded by HEJEAJ_01393. Rhea 33651, 33652; MetaNetX MNXR99175.
- ATP + CoA + Octanoate (n-C8:0) => AMP + Octanoyl-CoA (n-C8:0CoA) + Diphosphate in the cytosol. Fatty-acid--CoA ligase (octanoate) (EC 6.2.1.3), encoded by HEJEAJ_01393. Rhea 33631, 33632; MetaNetX MNXR99205.

Genes: HEJEAJ_01393, HEJEAJ_02023, HEJEAJ_03494